AGORA2 Staphylococcus aureus M0478: Pentose phosphate pathway
Organism: Staphylococcus aureus M0478
21 reactions and 20 genes.

- ATP + 2-deoxy-D-ribose => 2-deoxy-D-ribose 5-phosphate(2-) + ADP + H+ in the cytosol. Deoxyribokinase (EC 2.7.1.15), encoded by U19_RS04820.
- 2-deoxy-D-ribose 5-phosphate(2-) <=> Acetaldehyde + Glyceraldehyde 3-phosphate in the cytosol. 2-Deoxy-D-ribose-5-phosphate acetaldehyde-lyase (EC 4.1.2.4), encoded by U19_RS04180 or U19_RS14075.
- Glyceraldehyde 3-phosphate + Sedoheptulose 7-phosphate <=> D-Erythrose 4-phosphate + D-Fructose 6-phosphate in the cytosol. Transaldolase (EC 2.2.1.2), encoded by 1157033.3.1710_41.peg.
- Sedoheptulose 1,7-bisphosphate <=> Dihydroxyacetone phosphate + D-Erythrose 4-phosphate in the cytosol. Sedoheptulose 1,7-bisphosphate D-glyceraldehyde-3-phosphate-lyase (EC 4.1.2.13), encoded by U19_RS14015 or U19_RS16375.
- D-Erythrose 4-phosphate + D-xylulose 5-phosphate(2-) <=> D-Fructose 6-phosphate + Glyceraldehyde 3-phosphate in the cytosol. Transketolase (EC 2.2.1.1), encoded by 1157033.3.1219_42.peg.
- alpha-D-Ribose 5-phosphate + D-xylulose 5-phosphate(2-) <=> Glyceraldehyde 3-phosphate + Sedoheptulose 7-phosphate in the cytosol. Transketolase (EC 2.2.1.1), encoded by 1157033.3.1219_42.peg.
- ATP + Sedoheptulose 7-phosphate => ADP + H+ + Sedoheptulose 1,7-bisphosphate in the cytosol. ATPSedoheptulose 7-phosphate 1-phosphotransferase (EC 2.7.1.11), encoded by U19_RS12145.
- 2-Deoxy-D-ribose 1-phosphate <=> 2-deoxy-D-ribose 5-phosphate(2-) in the cytosol. 2-Deoxy-D-Ribose 1-Phosphate 1, 5-Phosphomutase Ec:5.4.2.7, encoded by U19_RS04185.
- beta-D-glucose 6-phosphate + NADP+ <=> 6-phospho-D-glucono-1,5-lactone + H+ + NADPH in the cytosol. beta-D-Glucose-6-phosphateNADP+ 1-oxoreductase (EC 1.1.1.49), encoded by 1157033.3.2672_46.peg.
- 6-phospho-D-glucono-1,5-lactone + H2O => 6-Phospho-D-gluconate + H+ in the cytosol. 6-Phosphogluconolactonase (EC 3.1.1.31), encoded by 1157033.3.1855_32.peg.
- 6-Phospho-D-gluconate + NADP+ => CO2 + NADPH + D-ribulose 5-phosphate(2-) in the cytosol. Phosphogluconate Dehydrogenase (EC 1.1.1.351, 1.1.1.44), encoded by 1157033.3.1447_18.peg or 1157033.3.2673_18.peg.
- D-ribulose 5-phosphate(2-) <=> D-xylulose 5-phosphate(2-) in the cytosol. Ribulose 5-Phosphate 3-Epimerase (EC 5.1.3.1), encoded by U19_RS09525.
- alpha-D-Ribose 5-phosphate <=> D-ribulose 5-phosphate(2-) in the cytosol. Ribose-5-Phosphate Isomerase (EC 5.3.1.6), encoded by U19_RS15055.
- D-Glucose 6-phosphate + NADP+ => 6-phospho-D-glucono-1,5-lactone + H+ + NADPH in the cytosol. glucose 6-phosphate dehydrogenase, encoded by 1157033.3.2672_46.peg.
- ATP + D-gluconate => 6-Phospho-D-gluconate + ADP + H+ in the cytosol. gluconokinase (EC 2.7.1.12), encoded by U19_RS15875.
- alpha-D-Ribose 1-phosphate <=> alpha-D-Ribose 5-phosphate in the cytosol. Phosphopentomutase (EC 5.4.2.-, 5.4.2.2, 5.4.2.7), encoded by U19_RS04185.
- ATP + alpha-D-Ribose 5-phosphate <=> AMP + H+ + 5-Phospho-alpha-D-ribose 1-diphosphate in the cytosol. Phosphoribosylpyrophosphate Synthetase (EC 2.7.6.1), encoded by U19_RS05840.
- ATP + D-ribose => ADP + H+ + alpha-D-Ribose 5-phosphate in the cytosol. Ribokinase (EC 2.7.1.15), encoded by U19_RS04820.
- ATP + D-ribulose => ADP + H+ + D-ribulose 5-phosphate(2-) in the cytosol. D-Ribulokinase (EC 2.7.1.47), encoded by U19_RS06215.
- ATP + L-Ribulose => ADP + H+ + L-Ribulose 5-phosphate in the cytosol. L-ribulokinase (L-ribulose) (EC 2.7.1.16), encoded by U19_RS06215.
- NAD+ + xylitol <=> H+ + NADH + D-xylulose in the cytosol. Xylitol Dehydrogenase (D-Xyulose-Forming) (EC 1.1.1.9), encoded by U19_RS04740 or U19_RS04760.